Pyruvate metabolism in Sulfurospirillum deleyianum DSM 6946
Subsystem of KBase model GCF_000024885.1, a genome-scale metabolic model of Sulfurospirillum deleyianum DSM 6946. It holds 8 reactions and 7 genes.
The model file names no subsystems; reactions are grouped by the subsystem or pathway that their identifiers have in BiGG, VMH, KEGG or MetaCyc, so a group may be only a fragment of its pathway.

reaction | equation | compartment | EC | gene rule | PMID
rxn00935_c0: (S)-Malate:(acceptor) oxidoreductase | FAD + H+ + L-Malate ⇌ Oxaloacetate + FADH2 | cytosol | 1.1.5.4 | SDEL_RS02565 | -
rxn00162_c0: oxaloacetate carboxy-lyase (pyruvate-forming) | Oxaloacetate + H+ → CO2 + Pyruvate | cytosol | 1.1.1.38, 1.1.1.40, 4.1.1.112 | SDEL_RS03110 | -
rxn00147_c0: ATP:pyruvate,water phosphotransferase | H2O + ATP + Pyruvate → Phosphate + AMP + Phosphoenolpyruvate + 3 H+ | cytosol | 2.7.9.2 | SDEL_RS04970 | -
rxn00251_c0: phosphate:oxaloacetate carboxy-lyase (adding phosphate;phosphoenolpyruvate-forming) | H2O + CO2 + Phosphoenolpyruvate → Phosphate + Oxaloacetate + H+ | cytosol | 4.1.1.31 | - | -
rxn00145_c0: (S)-Lactate:ferricytochrome-c 2-oxidoreductase | 2 Cytochrome c3+ + L-Lactate ⇌ Pyruvate + 2 H+ + 2 Cytochrome c2+ | cytosol | 1.1.2.3 | SDEL_RS01660 | -
rxn00227_c0: Acetyl phosphate phosphohydrolase | H2O + Acetylphosphate → Phosphate + Acetate + H+ | cytosol | 3.6.1.7 | SDEL_RS05350 | -
rxn00161_c0: (S)-Malate:NADP+ oxidoreductase(oxaloacetate-decarboxylating) | NADP + L-Malate → NADPH + CO2 + Pyruvate | cytosol | 1.1.1.40 | SDEL_RS11080 | -
rxn01274_c0: (R)-S-Lactoylglutathione hydrolase | H2O + (R)-S-Lactoylglutathione → GSH + H+ + D-Lactate | cytosol | 3.1.2.6 | SDEL_RS06825 | -

Genes: SDEL_RS02565, SDEL_RS04970, SDEL_RS03110, SDEL_RS01660, SDEL_RS05350, SDEL_RS11080, SDEL_RS06825